Reactions with no subsystem in an organism or community that the file does not name (part 1 of 3)
Subsystem of iJL846 (SophiaSantos/DesignOptimizationMicrobialCommunities), a genome-scale metabolic model of an organism or community that the file does not name. It holds 600 reactions and 591 genes.

- H2O + 2-Phosphoglycolate -> H+ + Phosphate + Glycolate C2H3O3 in the cytosol. RNX_LC2W332, encoded by LC2W_0831 or LC2W_1356 or LC2W_1704.
- O2 + Glycolate C2H3O3 -> Hydrogen peroxide + Glyoxylate in the cytosol. RNX_LC2W333, encoded by LC2W_0792 or LC2W_2472.
- 4h2oxg <-> Pyruvate + Glyoxylate in the cytosol. RNX_LC2W540, encoded by LC2W_2863 or (LC2W_2863 and LC2W_2864) or (LC2W_2863 and LC2W_2893) or (LC2W_2864 and LC2W_2893).
- H+ + Pyruvate + Ammonium + NADH -> ala-L + NAD+ + H2O in the cytosol. RNX_LC2W573, encoded by LC2W_2329.
- 0.006 trp-L + 0.04 pro-L + 0.011 cys-L + 0.06 asp-L + 0.056 ser-L + 2 GTP C10H12N5O14P3 + 0.083 gln-L + 0.022 met-L + 0.066 lys-L + 0.06 asn-L + 0.125 ala-L + 0.04 arg-L + 0.028 tyr-L + 0.06 val-L + 0.023 glu-L + 0.064 thr-L + 0.078 leu-L + 0.017 his-L + 0.043 ile-L + 0.084 Glycine + 0.034 phe-L -> 2 GDP C10H12N5O11P2 + PROT in the cytosol. RNX_LC2W366, no gene assigned.
- 1e-05 Undecaprenyl diphosphate + 0.006 LTAala_LCL + 1e-05 coa + 1e-05 Pyridoxal 5'-phosphate + 41.2 ATP C10H12N5O13P3 + 0.106 LIP + 1e-05 5,6,7,8-Tetrahydrofolate + 0.009 PGN + 0.205 DNA + 1e-05 Thiamine diphosphate + 1e-05 NAD+ + 1e-05 FMN C17H19N4O9P + 41.2 H2O + 1e-05 Biotin + 0.926 RNA + 3.119 PROT + 0.078 EPS -> 41.2 H+ + 41.2 Phosphate + 41.2 ADP C10H12N5O10P2 in the cytosol. BIOMASS, no gene assigned.
- ala-L + ATP C10H12N5O13P3 + TRNA(Ala) -> AMP C10H12N5O7P + Diphosphate + H+ + L-Alanyl-tRNA(Ala) in the cytosol. RNX_LC2W936, encoded by LC2W_0859.
- L-alagly + H2O <-> ala-L + Glycine in the cytosol. RNX_LC2W11, encoded by LC2W_1251 or LC2W_2931.
- H2O + ala-L-gln-L <-> ala-L + gln-L in the cytosol. RNX_LC2W10, encoded by LC2W_1251 or LC2W_2931.
- ala-L + ATP C10H12N5O13P3 + UDP-N-acetylmuramate -> H+ + Phosphate + ADP C10H12N5O10P2 + UDP-N-acetylmuramoyl-L-alanine in the cytosol. RNX_LC2W513, encoded by LC2W_1886.
- ATP C10H12N5O13P3 + UDP-N-acetylmuramoyl-L-alanine + glu-D -> H+ + UDP-N-acetylmuramoyl-L-alanyl-D-glutamate + Phosphate + ADP C10H12N5O10P2 in the cytosol. RNX_LC2W515, encoded by LC2W_1448.
- ATP C10H12N5O13P3 + UDP-N-acetylmuramoyl-L-alanyl-D-glutamate + lys-L -> UDP-N-acetylmuramoyl-L-alanyl-D-glutamyl-L-lysine + 2 H+ + Phosphate + ADP C10H12N5O10P2 in the cytosol. RNX_LC2W518, encoded by LC2W_1320.
- UDP-N-acetylmuramoyl-L-alanyl-D-glutamyl-L-lysine + ATP C10H12N5O13P3 + D-Alanyl-D-alanine -> null + Phosphate + ADP C10H12N5O10P2 in the cytosol. RNX_LC2W102, encoded by LC2W_2716.
- null + Undecaprenyl phosphate -> Undecaprenyl-diphospho-N-acetylmuramoyl-L-alanyl-D-glutamyl-L-lysyl-D-alanyl-D-alanine + UMP C9H11N2O9P in the cytosol. RNX_LC2W103, encoded by LC2W_1447.
- 2.7 dtdprha + 1.4 D-Mannose 1-phosphate + ATP C10H12N5O13P3 + 4 H2O + 1.6 UDPgalactose + UDPglucose <-> 2.7 DTDP C10H13N2O11P2 + 5 H+ + UMP C9H11N2O9P + 1.4 Phosphate + ADP C10H12N5O10P2 + 2.6 UDP C9H11N2O12P2 + EPS in the cytosol. RNX_LC2W367, encoded by LC2W_0227 or LC2W_2135 or LC2W_2169 or LC2W_2182 or LC2W_2188 or LC2W_2189.
- DTDP C10H13N2O11P2 + ATP C10H12N5O13P3 <-> DTTP C10H13N2O14P3 + ADP C10H12N5O10P2 in the cytosol. RNX_LC2W383, encoded by LC2W_0825.
- NAD+ + DTTP C10H13N2O14P3 -> NADP+ + DTDP C10H13N2O11P2 + H+ in the cytosol. RNX_LC2W375, encoded by LC2W_1002 or LC2W_2291.
- ATP C10H12N5O13P3 + DTMP C10H13N2O8P <-> DTDP C10H13N2O11P2 + ADP C10H12N5O10P2 in the cytosol. RNX_LC2W417, encoded by LC2W_2420.
- 0.268 DATP C10H12N5O12P3 + 0.232 DGTP C10H12N5O13P3 + 0.232 DCTP C9H12N3O13P3 + 0.268 DTTP C10H13N2O14P3 <-> Diphosphate + DNA in the cytosol. RNX_LC2W369, no gene assigned.
- H+ + D-Glucose 1-phosphate + DTTP C10H13N2O14P3 -> Diphosphate + dtdpg in the cytosol. RNX_LC2W681, encoded by LC2W_2133 or LC2W_2179.
- dtdpg -> dtdpddg + H2O in the cytosol. RNX_LC2W680, encoded by LC2W_1261 or LC2W_2131 or LC2W_2177.
- dtdpddg <-> dtdpddm in the cytosol. RNX_LC2W690, encoded by LC2W_2132 or LC2W_2178.
- NADP+ + dtdprha <-> H+ + NADPH + dtdpddm in the cytosol. RNX_LC2W691, encoded by LC2W_2130 or LC2W_2176.
- ATP C10H12N5O13P3 + UDP C9H11N2O12P2 <-> UTP C9H11N2O15P3 + ADP C10H12N5O10P2 in the cytosol. RNX_LC2W379, encoded by LC2W_0825.
- UTP C9H11N2O15P3 + Ammonium + ATP C10H12N5O13P3 -> 2 H+ + CTP C9H12N3O14P3 + Phosphate + ADP C10H12N5O10P2 in the cytosol. RNX_LC2W568, encoded by LC2W_2724.
- 0.252 UTP C9H11N2O15P3 + 0.257 CTP C9H12N3O14P3 + 0.242 ATP C10H12N5O13P3 + 0.245 GTP C10H12N5O14P3 <-> Diphosphate + RNA in the cytosol. RNX_LC2W368, no gene assigned.
- CTP C9H12N3O14P3 + Reduced thioredoxin -> Oxidized thioredoxin + DCTP C9H12N3O13P3 + H2O in the cytosol. RNX_LC2W399, encoded by LC2W_0113 or LC2W_0834.
- NAD+ + DCTP C9H12N3O13P3 -> NADP+ + DCDP C9H12N3O10P2 + H+ in the cytosol. RNX_LC2W374, encoded by LC2W_1002 or LC2W_2291.
- ATP C10H12N5O13P3 + DCMP C9H12N3O7P <-> DCDP C9H12N3O10P2 + ADP C10H12N5O10P2 in the cytosol. RNX_LC2W602, encoded by LC2W_1542 or LC2W_1759.
- DCDP C9H12N3O10P2 + ATP C10H12N5O13P3 <-> DCTP C9H12N3O13P3 + ADP C10H12N5O10P2 in the cytosol. RNX_LC2W422, encoded by LC2W_0825.
- H+ + Oxidized thioredoxin + NADPH -> NADP+ + Reduced thioredoxin in the cytosol. RNX_LC2W587, encoded by LC2W_0906 or LC2W_1048.
- Reduced thioredoxin + UDP C9H11N2O12P2 -> Oxidized thioredoxin + H2O + DUDP C9H11N2O11P2 in the cytosol. RNX_LC2W395, encoded by LC2W_1640 or LC2W_1641.
- ATP C10H12N5O13P3 + DUDP C9H11N2O11P2 <-> DUTP C9H11N2O14P3 + ADP C10H12N5O10P2 in the cytosol. RNX_LC2W421, encoded by LC2W_0825.
- DUTP C9H11N2O14P3 + H2O -> Diphosphate + H+ + DUMP C9H11N2O8P in the cytosol. RNX_LC2W570, encoded by LC2W_2494.
- DUMP C9H11N2O8P + H2O -> Phosphate + Deoxyuridine in the cytosol. RNX_LC2W376, encoded by LC2W_0831.
- ATP C10H12N5O13P3 + Deoxyuridine -> H+ + DUMP C9H11N2O8P + ADP C10H12N5O10P2 in the cytosol. RNX_LC2W581, encoded by LC2W_1321.
- ATP C10H12N5O13P3 + DUMP C9H11N2O8P -> ADP C10H12N5O10P2 + DUDP C9H11N2O11P2 in the cytosol. RNX_LC2W630, encoded by LC2W_1542 or LC2W_1752.
- DUMP C9H11N2O8P + 5,10-Methylenetetrahydrofolate <-> 7,8-Dihydrofolate + DTMP C10H13N2O8P in the cytosol. RNX_LC2W433, encoded by LC2W_1551.
- H2O + DTMP C10H13N2O8P -> Thymidine + Phosphate in the cytosol. RNX_LC2W407, encoded by LC2W_0831.
- Thymidine + ATP C10H12N5O13P3 -> H+ + DTMP C10H13N2O8P + ADP C10H12N5O10P2 in the cytosol. RNX_LC2W304, encoded by LC2W_1321.
- Thymidine + Cytosine <-> Thymine + Deoxycytidine in the cytosol. RNX_LC2W639, encoded by LC2W_1951 or LC2W_2451.
- 5-Methylcytosine + H+ + H2O <-> Thymine + Ammonium in the cytosol. RNX_LC2W93, encoded by LC2W_2427.
- Thymidine + Adenine <-> Thymine + dade in the cytosol. RNX_LC2W638, encoded by LC2W_1951 or LC2W_2451.
- Phosphate + dade <-> Adenine + 2-Deoxy-D-ribose 1-phosphate in the cytosol. RNX_LC2W610, encoded by LC2W_0263.
- 2-Deoxy-D-ribose 1-phosphate <-> 2-Deoxy-D-ribose 5-phosphate in the cytosol. RNX_LC2W481, encoded by LC2W_0262 or LC2W_2511.
- 2-Deoxy-D-ribose 5-phosphate <-> Acetaldehyde + Glyceraldehyde 3-phosphate in the cytosol. RNX_LC2W511, encoded by LC2W_0009 or LC2W_0639.
- Ethanol + NAD+ <-> Acetaldehyde + H+ + NADH in the cytosol. RNX_LC2W62, encoded by LC2W_0511 or LC2W_0780 or LC2W_0797 or LC2W_0851 or LC2W_1697 or LC2W_1869 or LC2W_2378.
- Acetaldehyde + coa + NAD+ <-> H+ + NADH + Acetyl-CoA in the cytosol. RNX_LC2W657, encoded by LC2W_0851.
- 2,3,4,5-Tetrahydrodipicolinate + H2O + Acetyl-CoA -> coa + N Acetyl L 2 amino 6 oxopimelate C9H11NO6 in the cytosol. RNX_LC2W355, encoded by LC2W_0088.
- glu-L + N Acetyl L 2 amino 6 oxopimelate C9H11NO6 -> H+ + al26da + 2-Oxoglutarate in the cytosol. RNX_LC2W353, encoded by LC2W_0920 or LC2W_2307.
- tyr-L + 2-Oxoglutarate <-> 3-(4-Hydroxyphenyl)pyruvate + glu-L in the cytosol. RNX_LC2W344, encoded by LC2W_1596 or LC2W_1606.
- tyr-L + 4-Methyl-2-oxopentanoate <-> 3-(4-Hydroxyphenyl)pyruvate + leu-L in the cytosol. RNX_LC2W546, encoded by LC2W_0920 or LC2W_2307.
- tyr-L + Indolepyruvate C11H8NO3 <-> trp-L + 3-(4-Hydroxyphenyl)pyruvate in the cytosol. RNX_LC2W548, encoded by LC2W_0920 or LC2W_2307.
- tyr-L + Phenylpyruvate <-> 3-(4-Hydroxyphenyl)pyruvate + phe-L in the cytosol. RNX_LC2W547, encoded by LC2W_0920 or LC2W_2307.
- ATP C10H12N5O13P3 + phe-L + TRNA(Phe) -> AMP C10H12N5O7P + Diphosphate + L-Phenylalanyl-tRNA(Phe) in the cytosol. RNX_LC2W941, encoded by LC2W_1846 and LC2W_1847.
- 2-Oxoglutarate + phe-L <-> glu-L + Phenylpyruvate in the cytosol. RNX_LC2W531, encoded by LC2W_1596 or LC2W_1658.
- NADP+ + glu-L + H2O <-> H+ + NADPH + Ammonium + 2-Oxoglutarate in the cytosol. RNX_LC2W387, encoded by LC2W_0700.
- val-L + 2-Oxoglutarate <-> 3-Methyl-2-oxobutanoate + glu-L in the cytosol. RNX_LC2W964, encoded by LC2W_2161.
- H+ + 3-Methyl-2-oxobutanoate + NADH <-> NAD+ + 2 hydroxy 3 methyl butanoate in the cytosol. RNX_LC2W314, encoded by LC2W_1612.
- NAD+ + thr-L <-> H+ + 3-Methyl-2-oxobutanoate + NADH in the cytosol. RNX_LC2W308, encoded by LC2W_2378 or LC2W_2940.
- coa + NAD+ + 3-Methyl-2-oxobutanoate -> NADH + CO2 + Isobutyryl-CoA in the cytosol. RNX_LC2W307, encoded by (LC2W_1478 and LC2W_1479 and LC2W_1480 and LC2W_1481) or (LC2W_1478 and LC2W_1480 and LC2W_1481 and LC2W_1614).
- Phosphate + Isobutyryl-CoA -> coa + ib in the cytosol. RNX_LC2W529, encoded by LC2W_1150.
- ib + ADP C10H12N5O10P2 -> 2 methylpropanoic acid + ATP C10H12N5O13P3 in the cytosol. RNX_LC2W530, encoded by LC2W_0150 or LC2W_2321.
- Ammonium + glu-L + ATP C10H12N5O13P3 -> H+ + Phosphate + gln-L + ADP C10H12N5O10P2 in the cytosol. RNX_LC2W385, encoded by LC2W_0506 or LC2W_1826.
- ATP C10H12N5O13P3 + H2O + fgar + gln-L -> N2-Formyl-N1-(5-phospho-D-ribosyl)glycinamide + H+ + glu-L + Phosphate + ADP C10H12N5O10P2 in the cytosol. RNX_LC2W575, encoded by LC2W_1927 and LC2W_1928 and LC2W_1929.
- N2-Formyl-N1-(5-phospho-D-ribosyl)glycinamide + ATP C10H12N5O13P3 -> 2 H+ + 5-amino-1-(5-phospho-D-ribosyl)imidazole + Phosphate + ADP C10H12N5O10P2 in the cytosol. RNX_LC2W474, encoded by LC2W_1925.
- 5-amino-1-(5-phospho-D-ribosyl)imidazole + H2O -> 0.5 O2 + 4-Amino-5-hydroxymethyl-2-methylpyrimidine + Phosphate + Glycolaldehyde in the cytosol. RNX_LC2W695, encoded by LC2W_0651 or LC2W_2458.
- ATP C10H12N5O13P3 + 4-Amino-5-hydroxymethyl-2-methylpyrimidine <-> H+ + 4-Amino-2-methyl-5-phosphomethylpyrimidine + ADP C10H12N5O10P2 in the cytosol. RNX_LC2W699, encoded by LC2W_0310 or LC2W_0767.
- ATP C10H12N5O13P3 + 4-Amino-2-methyl-5-phosphomethylpyrimidine <-> 2-Methyl-4-amino-5-hydroxymethylpyrimidine diphosphate + ADP C10H12N5O10P2 in the cytosol. RNX_LC2W698, encoded by LC2W_0310 or LC2W_0767.
- H+ + 2-Methyl-4-amino-5-hydroxymethylpyrimidine diphosphate + 4-Methyl-5-(2-phosphoethyl)-thiazole <-> Diphosphate + Thiamin monophosphate in the cytosol. RNX_LC2W700, encoded by LC2W_0309 or LC2W_0310 or LC2W_0767.
- NAD+ + H2O + Glycolaldehyde -> 2 H+ + NADH + Glycolate C2H3O3 in the cytosol. RNX_LC2W331, encoded by LC2W_2586.
- 5-amino-1-(5-phospho-D-ribosyl)imidazole + CO2 -> H+ + cair in the cytosol. RNX_LC2W624, encoded by LC2W_1282 and LC2W_1931 and LC2W_1932.
- asp-L + ATP C10H12N5O13P3 + cair <-> H+ + saicar + Phosphate + ADP C10H12N5O10P2 in the cytosol. RNX_LC2W566, encoded by LC2W_1930.
- saicar -> Fumarate + 5-Amino-1-(5-Phospho-D-ribosyl)imidazole-4-carboxamide in the cytosol. RNX_LC2W582, encoded by LC2W_1283.
- 5-Amino-1-(5-Phospho-D-ribosyl)imidazole-4-carboxamide + 10-Formyltetrahydrofolate <-> faicar + 5,6,7,8-Tetrahydrofolate in the cytosol. RNX_LC2W596, encoded by LC2W_1923.
- IMP C10H11N4O8P + H2O <-> faicar in the cytosol. RNX_LC2W637, encoded by LC2W_1923.
- 10-Formyltetrahydrofolate + N1-(5-Phospho-D-ribosyl)glycinamide <-> H+ + 5,6,7,8-Tetrahydrofolate + fgar in the cytosol. RNX_LC2W595, encoded by LC2W_1924.
- ser-L + 5,6,7,8-Tetrahydrofolate <-> H2O + Glycine + 5,10-Methylenetetrahydrofolate in the cytosol. RNX_LC2W311, encoded by LC2W_1325.
- TRNA(Gly) + ATP C10H12N5O13P3 + Glycine -> AMP C10H12N5O7P + Diphosphate + Glycyl-tRNA(Gly) in the cytosol. RNX_LC2W942, encoded by LC2W_1677 and LC2W_1678.
- H2O + gly-glu-L <-> glu-L + Glycine in the cytosol. RNX_LC2W12, encoded by LC2W_1251 or LC2W_2931.
- glu-L + ATP C10H12N5O13P3 + TRNA(Gln) -> AMP C10H12N5O7P + Diphosphate + Glutamine tRNA charged with glutamate + H+ in the cytosol. RNX_LC2W931, encoded by LC2W_2476.
- Glutamine tRNA charged with glutamate + Ammonium + ATP C10H12N5O13P3 -> AMP C10H12N5O7P + Diphosphate + H+ + L-Glutaminyl-tRNA(Gln) in the cytosol. RNX_LC2W944, encoded by LC2W_1217 and LC2W_1218 and LC2W_1219.
- L-Glutamyl-tRNA(Glu) + ATP C10H12N5O13P3 + H2O + gln-L <-> H+ + glu-L + L-Glutaminyl-tRNA(Gln) + Phosphate + ADP C10H12N5O10P2 in the cytosol. RNX_LC2W948, encoded by LC2W_1217 and LC2W_1218 and LC2W_1219.
- leu-L + 2-Oxoglutarate <-> glu-L + 4-Methyl-2-oxopentanoate in the cytosol. RNX_LC2W963, encoded by LC2W_2161.
- coa + NAD+ + 4-Methyl-2-oxopentanoate <-> NADH + CO2 + Isovaleryl-CoA in the cytosol. RNX_LC2W965, encoded by (LC2W_1478 and LC2W_1479 and LC2W_1480 and LC2W_1481) or (LC2W_1478 and LC2W_1480 and LC2W_1481 and LC2W_1614).
- Phosphate + Isovaleryl-CoA -> coa + iv_p in the cytosol. RNX_LC2W450, encoded by LC2W_1150.
- iv_p + ADP C10H12N5O10P2 -> 3 methylbutanoic acid + ATP C10H12N5O13P3 in the cytosol. RNX_LC2W451, encoded by LC2W_0150 or LC2W_2321.
- trp-L + 4-Methyl-2-oxopentanoate <-> leu-L + Indolepyruvate C11H8NO3 in the cytosol. RNX_LC2W542, encoded by LC2W_0920 or LC2W_2307.
- trp-L + (S)-3-Methyl-2-oxopentanoate <-> ile-L + Indolepyruvate C11H8NO3 in the cytosol. RNX_LC2W545, encoded by LC2W_0920 or LC2W_2307.
- TRNA(Ile) + ATP C10H12N5O13P3 + ile-L -> AMP C10H12N5O7P + Diphosphate + H+ + L-Isoleucyl-tRNA(Ile) in the cytosol. RNX_LC2W928, encoded by LC2W_t16 or LC2W_t44 or LC2W_t55.
- ile-L + 2-Oxoglutarate <-> (S)-3-Methyl-2-oxopentanoate + glu-L in the cytosol. RNX_LC2W962, encoded by LC2W_2161.
- H+ + (S)-3-Methyl-2-oxopentanoate -> CO2 + 2mbal in the cytosol. RNX_LC2W960, no gene assigned.
- NAD+ + H2O + 2mbal <-> 2 H+ + 2 methyl butanoic acid + NADH in the cytosol. RNX_LC2W464, no gene assigned.
- (S)-3-Methyl-2-oxopentanoate + coa + NAD+ -> 2-Methylbutanoyl-CoA + NADH + CO2 in the cytosol. RNX_LC2W961, encoded by (LC2W_1478 and LC2W_1479 and LC2W_1480 and LC2W_1481) or (LC2W_1478 and LC2W_1480 and LC2W_1481 and LC2W_1614).
- 2-Methylbutanoyl-CoA + Phosphate -> coa + 2mb in the cytosol. RNX_LC2W449, encoded by LC2W_1150.
- 2mb + ADP C10H12N5O10P2 -> 2 methyl butanoic acid + ATP C10H12N5O13P3 in the cytosol. RNX_LC2W448, encoded by LC2W_0150 or LC2W_2321.
- H+ + (S)-3-Methyl-2-oxopentanoate + NADH <-> 2 hydroxy 3 methyl pentanoate + NAD+ in the cytosol. RNX_LC2W966, encoded by LC2W_1612.
- (S)-3-Methyl-2-oxopentanoate + phe-L <-> ile-L + Phenylpyruvate in the cytosol. RNX_LC2W543, encoded by LC2W_0920 or LC2W_2307.
- 4-Methyl-2-oxopentanoate + phe-L <-> leu-L + Phenylpyruvate in the cytosol. RNX_LC2W541, encoded by LC2W_0920 or LC2W_2307.
- TRNA(Leu) + ATP C10H12N5O13P3 + leu-L <-> AMP C10H12N5O7P + Diphosphate + H+ + L-Leucyl-tRNA(Leu) in the cytosol. RNX_LC2W949, encoded by LC2W_0935.
- gly-leu-L + H2O <-> leu-L + Glycine in the cytosol. RNX_LC2W455, encoded by LC2W_1251 or LC2W_2931.
- gly-gln-L + H2O <-> gln-L + Glycine in the cytosol. RNX_LC2W452, encoded by LC2W_1251 or LC2W_2931.
- ATP C10H12N5O13P3 + Xanthosine 5'-phosphate + H2O + gln-L -> AMP C10H12N5O7P + Diphosphate + 2 H+ + glu-L + GMP C10H12N5O8P in the cytosol. RNX_LC2W574, encoded by LC2W_2110 or LC2W_2368.
- glu-D <-> glu-L in the cytosol. RNX_LC2W13, encoded by LC2W_0876.
- 3-(Imidazol-4-yl)-2-oxopropyl phosphate + glu-L -> L-Histidinol phosphate + 2-Oxoglutarate in the cytosol. RNX_LC2W528, encoded by LC2W_1596 or LC2W_1606.
- 4-Hydroxy-L-glutamate + 2-Oxoglutarate <-> glu-L + 4h2oxg in the cytosol. RNX_LC2W466, encoded by LC2W_1658.
- glu-L + ATP C10H12N5O13P3 -> L-Glutamate 5-phosphate + ADP C10H12N5O10P2 in the cytosol. RNX_LC2W36, encoded by LC2W_2522.
- L-Glutamate 5-phosphate + H+ + NADPH -> NADP+ + L-Glutamate 5-semialdehyde + Phosphate in the cytosol. RNX_LC2W37, encoded by LC2W_2521.
- L-Glutamate 5-semialdehyde <-> H+ + 1-Pyrroline-5-carboxylate + H2O in the cytosol. RNX_LC2W46, no gene assigned.
- 2 H+ + NADPH + 1-Pyrroline-5-carboxylate -> NADP+ + pro-L in the cytosol. RNX_LC2W43, encoded by LC2W_1986.
- pro-L + ATP C10H12N5O13P3 + TRNA(Pro) <-> AMP C10H12N5O7P + L-Prolyl-tRNA(Pro) + Diphosphate + H+ in the cytosol. RNX_LC2W946, encoded by LC2W_1746.
- orn-L <-> pro-L + Ammonium in the cytosol. RNX_LC2W45, encoded by LC2W_0349.
- pro-L + NAD+ <-> 2 H+ + 1-Pyrroline-5-carboxylate + NADH in the cytosol. RNX_LC2W42, encoded by LC2W_1986.
- ala-L-glu-L + H2O <-> ala-L + glu-L in the cytosol. RNX_LC2W467, encoded by LC2W_1251 or LC2W_2931.
- ala-L <-> ala-D in the cytosol. RNX_LC2W58, encoded by LC2W_2712.
- 40 pg_LCL + 40 ATP C10H12N5O13P3 + dgdag_LCL + 40 ala-D + UDPgalactose + gl3p -> LTAala_LCL + 40 Phosphate + 40 dag_LCL + 40 ADP C10H12N5O10P2 + UDP C9H11N2O12P2 in the cytosol. RNX_LC2W363, encoded by LC2W_0871 or LC2W_0873 or LC2W_1979.
- ATP C10H12N5O13P3 + 2 H2O + dag_LCL -> 6 H+ + pa_LCL + ADP C10H12N5O10P2 in the cytosol. RNX_LC2W295, encoded by LC2W_1684.
- 3 H+ + CTP C9H12N3O14P3 + pa_LCL -> Diphosphate + 2 H2O + cdpdag_LCL in the cytosol. RNX_LC2W490, encoded by LC2W_1748.
- cdpdag_LCL + gl3p -> pgp_LCL + H+ + CMP C9H12N3O8P in the cytosol. RNX_LC2W297, encoded by LC2W_1020.
- H+ + H2O + CMP C9H12N3O8P -> Ammonium + UMP C9H11N2O9P in the cytosol. RNX_LC2W393, encoded by LC2W_1654.
- ATP C10H12N5O13P3 + UMP C9H11N2O9P -> ADP C10H12N5O10P2 + UDP C9H11N2O12P2 in the cytosol. RNX_LC2W629, encoded by LC2W_1542 or LC2W_1752.
- UDPglucose + salialco <-> sali + UDP C9H11N2O12P2 in the cytosol. RNX_LC2W677, no gene assigned.
- H2O + UMP C9H11N2O9P -> Phosphate + Uridine in the cytosol. RNX_LC2W404, encoded by LC2W_0831.
- Uridine + ITP C10H11N4O14P3 -> H+ + IDP C10H11N4O11P2 + UMP C9H11N2O9P in the cytosol. RNX_LC2W578, encoded by LC2W_1844.
- IDP C10H11N4O11P2 + ATP C10H12N5O13P3 <-> ITP C10H11N4O14P3 + ADP C10H12N5O10P2 in the cytosol. RNX_LC2W424, encoded by LC2W_0825.
- Cytidine + ITP C10H11N4O14P3 -> H+ + IDP C10H11N4O11P2 + CMP C9H12N3O8P in the cytosol. RNX_LC2W391, encoded by LC2W_1844.
- ATP C10H12N5O13P3 + CMP C9H12N3O8P <-> ADP C10H12N5O10P2 + CDP C9H12N3O11P2 in the cytosol. RNX_LC2W601, encoded by LC2W_1542 or LC2W_1759.
- ATP C10H12N5O13P3 + CDP C9H12N3O11P2 <-> CTP C9H12N3O14P3 + ADP C10H12N5O10P2 in the cytosol. RNX_LC2W381, encoded by LC2W_0825.
- cys-L + CTP C9H12N3O14P3 + D-4'-Phosphopantothenate -> N-((R)-4-Phosphopantothenoyl)-L-cysteine + H+ + Phosphate + CDP C9H12N3O11P2 in the cytosol. RNX_LC2W476, encoded by LC2W_1800 or LC2W_2494.
- N-((R)-4-Phosphopantothenoyl)-L-cysteine + H+ -> Pantetheine 4'-phosphate + CO2 in the cytosol. RNX_LC2W477, encoded by LC2W_1800 or LC2W_2494.
- H+ + ATP C10H12N5O13P3 + Pantetheine 4'-phosphate <-> Diphosphate + Dephospho-CoA in the cytosol. RNX_LC2W480, encoded by LC2W_1490.
- Dephospho-CoA + ATP C10H12N5O13P3 -> H+ + coa + ADP C10H12N5O10P2 in the cytosol. RNX_LC2W475, encoded by LC2W_1882.
- Reduced thioredoxin + CDP C9H12N3O11P2 -> DCDP C9H12N3O10P2 + Oxidized thioredoxin + H2O in the cytosol. RNX_LC2W491, encoded by LC2W_1640 or LC2W_1641.
- Oxidized thioredoxin + H2O + met-L <-> L Methionine S oxide + Reduced thioredoxin in the cytosol. RNX_LC2W88, encoded by LC2W_1368 or LC2W_1558.
- GTP C10H12N5O14P3 + Reduced thioredoxin -> Oxidized thioredoxin + DGTP C10H12N5O13P3 + H2O in the cytosol. RNX_LC2W398, encoded by LC2W_0113 or LC2W_0834.
- ATP C10H12N5O13P3 + DGDP C10H12N5O10P2 <-> DGTP C10H12N5O13P3 + ADP C10H12N5O10P2 in the cytosol. RNX_LC2W382, encoded by LC2W_0825.
- NAD+ + DGTP C10H12N5O13P3 -> NADP+ + H+ + DGDP C10H12N5O10P2 in the cytosol. RNX_LC2W75, encoded by LC2W_1002 or LC2W_2291.
- DGTP C10H12N5O13P3 + H2O <-> Deoxyguanosine + Inorganic triphosphate in the cytosol. RNX_LC2W635, encoded by LC2W_2729.
- Deoxyguanosine + Phosphate <-> Guanine + 2-Deoxy-D-ribose 1-phosphate in the cytosol. RNX_LC2W612, encoded by LC2W_0263.
- Deoxyinosine + Phosphate <-> Hypoxanthine + 2-Deoxy-D-ribose 1-phosphate in the cytosol. RNX_LC2W615, encoded by LC2W_0263.
- Inosine + Phosphate <-> Hypoxanthine + Alpha-D-Ribose 1-phosphate in the cytosol. RNX_LC2W613, encoded by LC2W_0263.
- Hypoxanthine + 5-Phospho-alpha-D-ribose 1-diphosphate -> Diphosphate + IMP C10H11N4O8P in the cytosol. RNX_LC2W621, encoded by LC2W_2689.
- NAD+ + IMP C10H11N4O8P + H2O <-> H+ + Xanthosine 5'-phosphate + NADH in the cytosol. RNX_LC2W591, encoded by LC2W_0197.
- Xanthosine 5'-phosphate + H2O -> Xanthosine + Phosphate in the cytosol. RNX_LC2W401, encoded by LC2W_0831.
- Xanthosine + Phosphate <-> Xanthine + Alpha-D-Ribose 1-phosphate in the cytosol. RNX_LC2W614, encoded by LC2W_0263.
- Phosphate + Uridine <-> Uracil + Alpha-D-Ribose 1-phosphate in the cytosol. RNX_LC2W593, encoded by LC2W_2513.
- Cytidine + Phosphate <-> Cytosine + Alpha-D-Ribose 1-phosphate in the cytosol. RNX_LC2W594, encoded by LC2W_2362.
- H+ + Cytosine + H2O -> Uracil + Ammonium in the cytosol. RNX_LC2W571, encoded by LC2W_2427.
- Alpha-D-Ribose 5-phosphate + Uracil -> Pseudouridine 5 phosphate C9H11N2O9P + H2O in the cytosol. RNX_LC2W586, encoded by LC2W_0937 or LC2W_1003 or LC2W_1536 or LC2W_1629 or LC2W_1737 or LC2W_1902 or LC2W_2024 or LC2W_2631.
- Uracil + 5-Phospho-alpha-D-ribose 1-diphosphate -> Diphosphate + UMP C9H11N2O9P in the cytosol. RNX_LC2W631, encoded by LC2W_1326 or LC2W_1628.
- S-Adenosyl-L-methionine + Cytosine <-> 5-Methylcytosine + H+ + S-Adenosyl-L-homocysteine in the cytosol. RNX_LC2W92, encoded by LC2W_0246 or LC2W_2842 or LC2W_2987.
- H2O + S-Adenosyl-L-homocysteine -> S-Ribosyl-L-homocysteine + Adenine in the cytosol. RNX_LC2W73, encoded by LC2W_1460.
- Adenine + 5-Phospho-alpha-D-ribose 1-diphosphate -> AMP C10H12N5O7P + Diphosphate in the cytosol. RNX_LC2W392, encoded by LC2W_1723.
- Phosphate + Adenosine <-> Adenine + Alpha-D-Ribose 1-phosphate in the cytosol. RNX_LC2W609, encoded by LC2W_0263.
- Alpha-D-Ribose 1-phosphate <-> Alpha-D-Ribose 5-phosphate in the cytosol. RNX_LC2W499, encoded by LC2W_0262 or LC2W_2511.
- Alpha-D-Ribose 5-phosphate + ATP C10H12N5O13P3 <-> AMP C10H12N5O7P + H+ + 5-Phospho-alpha-D-ribose 1-diphosphate in the cytosol. RNX_LC2W592, encoded by LC2W_2737 or LC2W_3101.
- ATP C10H12N5O13P3 + 5-Phospho-alpha-D-ribose 1-diphosphate -> Diphosphate + 1-(5-Phosphoribosyl)-ATP in the cytosol. RNX_LC2W335, encoded by LC2W_1604.
- H2O + 1-(5-Phosphoribosyl)-ATP -> 1-(5-Phosphoribosyl)-AMP + Diphosphate + H+ in the cytosol. RNX_LC2W341, encoded by LC2W_1597.
- 1-(5-Phosphoribosyl)-AMP + H2O -> 1-(5-Phosphoribosyl)-5-[(5-phosphoribosylamino)methylideneamino]imidazole-4-carboxamide in the cytosol. RNX_LC2W339, encoded by LC2W_1598.
- 1-(5-Phosphoribosyl)-5-[(5-phosphoribosylamino)methylideneamino]imidazole-4-carboxamide <-> 5-[(5-phospho-1-deoxyribulos-1-ylamino)methylideneamino]-1-(5-phosphoribosyl)imidazole-4-carboxamide in the cytosol. RNX_LC2W532, encoded by LC2W_1600.
- gln-L + 5-[(5-phospho-1-deoxyribulos-1-ylamino)methylideneamino]-1-(5-phosphoribosyl)imidazole-4-carboxamide -> 5-Amino-1-(5-Phospho-D-ribosyl)imidazole-4-carboxamide + H+ + glu-L + D-erythro-1-(Imidazol-4-yl)glycerol 3-phosphate in the cytosol. RNX_LC2W340, encoded by LC2W_1598 and LC2W_1599 and LC2W_1601.
- D-erythro-1-(Imidazol-4-yl)glycerol 3-phosphate -> 3-(Imidazol-4-yl)-2-oxopropyl phosphate + H2O in the cytosol. RNX_LC2W338, encoded by LC2W_1602.
- Dihydropteroate + glu-L + ATP C10H12N5O13P3 -> H+ + 7,8-Dihydrofolate + Phosphate + ADP C10H12N5O10P2 in the cytosol. RNX_LC2W255, encoded by LC2W_1429.
- glu-L + ATP C10H12N5O13P3 + 5,6,7,8-Tetrahydrofolate <-> H+ + Phosphate + ADP C10H12N5O10P2 + Tetrahydrofolyl Glu 2 C24H27N8O9 in the cytosol. RNX_LC2W257, encoded by LC2W_1429.
- cys-L + glu-L + ATP C10H12N5O13P3 -> H+ + Gamma-L-Glutamyl-L-cysteine + Phosphate + ADP C10H12N5O10P2 in the cytosol. RNX_LC2W277, encoded by LC2W_1362.
- asp-L + 2-Oxoglutarate <-> Oxaloacetate + glu-L in the cytosol. RNX_LC2W7, encoded by LC2W_1658.
- D-Fructose 6-phosphate + gln-L <-> glu-L + D-Glucosamine 6-phosphate in the cytosol. RNX_LC2W9, encoded by LC2W_1177.
- D-Glucosamine 6-phosphate + H2O -> D-Fructose 6-phosphate + Ammonium in the cytosol. RNX_LC2W23, encoded by LC2W_2763 or LC2W_3108.
- D-Glucose 6-phosphate <-> D-Fructose 6-phosphate in the cytosol. RNX_LC2W323, encoded by LC2W_1291.
- a3h6p <-> D-Fructose 6-phosphate in the cytosol. RNX_LC2W371, encoded by LC2W_0278 or LC2W_0418 or LC2W_0449.
- D-Fructose 6-phosphate + gln-L -> glu-L + D-Glucosamine 6-phosphate in the cytosol. RNX_LC2W28, encoded by LC2W_1177.
- D-Glucosamine 1-phosphate <-> D-Glucosamine 6-phosphate in the cytosol. RNX_LC2W33, encoded by LC2W_1049 or LC2W_1176.
- Sedoheptulose 7-phosphate + Glyceraldehyde 3-phosphate <-> D-Fructose 6-phosphate + D-Erythrose 4-phosphate in the cytosol. RNX_LC2W505, encoded by LC2W_2902.
- xu5p-D + D-Erythrose 4-phosphate <-> D-Fructose 6-phosphate + Glyceraldehyde 3-phosphate in the cytosol. RNX_LC2W310, encoded by LC2W_1479.
- D-Fructose 6-phosphate + ATP C10H12N5O13P3 -> H+ + D-Fructose 1,6-bisphosphate + ADP C10H12N5O10P2 in the cytosol. RNX_LC2W60, encoded by LC2W_1528.
- D-Fructose 1,6-bisphosphate <-> Glyceraldehyde 3-phosphate + Dihydroxyacetone phosphate in the cytosol. RNX_LC2W328, encoded by LC2W_0215 or LC2W_0345 or LC2W_0391 or LC2W_0404 or LC2W_0428 or LC2W_0501 or LC2W_2948.
- H2O + Dihydroxyacetone phosphate <-> Dihydroxyacetone + Phosphate in the cytosol. RNX_LC2W560, encoded by LC2W_0995.
- Dihydroxyacetone + ATP C10H12N5O13P3 -> H+ + ADP C10H12N5O10P2 + Dihydroxyacetone phosphate in the cytosol. RNX_LC2W289, encoded by LC2W_0493 or LC2W_1788 or (LC2W_0491 and LC2W_0492).
- D-Fructose 1-phosphate <-> D-Glyceraldehyde + Dihydroxyacetone phosphate in the cytosol. RNX_LC2W329, encoded by LC2W_0215 or LC2W_0345 or LC2W_0391 or LC2W_0404 or LC2W_0428 or LC2W_0501 or LC2W_2948.
- dkhp <-> Malonate semialdehyde + Dihydroxyacetone phosphate in the cytosol. RNX_LC2W351, encoded by LC2W_0215.
- FAD + gl3p <-> FADH2 + Dihydroxyacetone phosphate in the cytosol. RNX_LC2W64, encoded by LC2W_0728.
- tagdp-D <-> Glyceraldehyde 3-phosphate + Dihydroxyacetone phosphate in the cytosol. RNX_LC2W90, encoded by LC2W_0345 or LC2W_0391 or LC2W_0428 or LC2W_0748 or LC2W_2750.
- L-Fuculose 1-phosphate <-> lald-L + Dihydroxyacetone phosphate in the cytosol. RNX_LC2W260, encoded by LC2W_2835.
- NAD+ + gl3p <-> H+ + NADH + Dihydroxyacetone phosphate in the cytosol. RNX_LC2W299, encoded by LC2W_1047 or LC2W_1256.
- Dihydroxyacetone + ATP C10H12N5O13P3 <-> H+ + ADP C10H12N5O10P2 + Dihydroxyacetone phosphate in the cytosol. RNX_LC2W608, encoded by LC2W_0415 or LC2W_0416.
- Dihydroxyacetone phosphate <-> Glyceraldehyde 3-phosphate in the cytosol. RNX_LC2W607, encoded by LC2W_1119.
- NAD+ + Glyceraldehyde 3-phosphate + Phosphate <-> H+ + NADH + 3-Phospho-D-glyceroyl phosphate in the cytosol. RNX_LC2W326, encoded by LC2W_1117 or LC2W_1563.
- 3-Phospho-D-glyceroyl phosphate + ADP C10H12N5O10P2 <-> 3-Phospho-D-glycerate + ATP C10H12N5O13P3 in the cytosol. RNX_LC2W325, encoded by LC2W_1118.
- 3-Phospho-D-glycerate <-> D-Glycerate 2-phosphate in the cytosol. RNX_LC2W320, encoded by LC2W_1312 or LC2W_1367 or LC2W_1467 or LC2W_1876 or LC2W_2119 or LC2W_2198 or LC2W_2283 or LC2W_2506 or LC2W_2805.